One subsystem of AGORA2 Clostridium botulinum A str ATCC 19397, a genome-scale metabolic model of Clostridium botulinum A str ATCC 19397, version 2.01: 8 reactions and 9 genes.

reaction | equation | compartment | EC | gene rule | PMID
D-Fructose 1-Phosphate D-Glyceraldehyde-3-Phosphate-Lyase | D-Fructose 1-phosphate ⇌ Dihydroxyacetone phosphate + D-Glyceraldehyde | cytosol | 4.1.2.13 | g.1488.peg.185 | -
Triokinase | ATP + D-Glyceraldehyde → ADP + Glyceraldehyde 3-phosphate + proton | cytosol | 2.7.1.28 | g.1488.peg.1814 | -
Fucokinase | ATP + L-fucose → ADP + L-Fucose 1-phosphate + proton | cytosol | 2.7.1.52 | g.1488.peg.550 | -
Mannose-1-Phosphate Guanylyltransferase (GDP) | GDP + proton + D-Mannose 1-phosphate → GDP-alpha-D-mannose(2-) + hydrogenphosphate | cytosol | 2.7.7.22 | ((g.1488.peg.3524)) or ((g.1488.peg.3524)) | -
Phosphomannomutase | D-Mannose 1-phosphate ⇌ D-Mannose 6-phosphate | cytosol | 5.4.2.8 | g.1488.peg.2087 | -
Mannose-6-Phosphate Isomerase | D-Mannose 6-phosphate ⇌ D-Fructose 6-phosphate | cytosol | 5.3.1.8 | g.1488.peg.2011 or g.1488.peg.1577 | -
sorbitol-6-phosphate dehydrogenase | Nicotinamide adenine dinucleotide + D-Sorbitol 6-phosphate ⇌ D-Fructose 6-phosphate + proton + Nicotinamide adenine dinucleotide - reduced | cytosol | 1.1.1.140 | ((g.1488.peg.2001)) or ((g.1488.peg.2001)) | -
xylose isomerase | D-glucose ⇌ D-Fructose | cytosol | 5.3.1.5 | g.1488.peg.2451 | -

Genes: g.1488.peg.185, g.1488.peg.550, g.1488.peg.3524, g.1488.peg.2011, g.1488.peg.1577, g.1488.peg.2087, g.1488.peg.2001, g.1488.peg.1814, g.1488.peg.2451

Subsystem: Fructose and mannose metabolism